Pentose and glucuronate interconversions - Hymenobacter sp. BT18
KEGG pathway hrs00040
Organism: Hymenobacter sp. BT18 (Prokaryotes > Bacteria > Bacteroidota > Hymenobacter)
Genes are placed on KEGG's reference pathway by orthology. The organism may not use every step.
Class: Metabolism > Carbohydrate metabolism

Reactions
- UDP-glucose <=> UDP-glucuronate. UDP-glucose + H2O + 2 NAD+ <=> UDP-glucuronate + 2 NADH + 2 H+ (R00286, EC 1.1.1.22). Catalysed by UDPglucose 6-dehydrogenase: HER32_15530.
- D-Ribulose 5-phosphate <=> D-Xylulose 5-phosphate (R01529, EC 5.1.3.1). Catalysed by ribulose-phosphate 3-epimerase: rpe (HER32_00630).
- D-Ribulose <=> D-Ribulose 5-phosphate. ATP + D-Ribulose <=> ADP + D-Ribulose 5-phosphate (R01526, EC 2.7.1.16). Catalysed by L-ribulokinase: HER32_04260.
- L-Arabinose <=> L-Ribulose (R01761, EC 5.3.1.4). Catalysed by L-arabinose isomerase: araA (HER32_04250).
- L-Ribulose <=> L-Ribulose 5-phosphate. ATP + L-Ribulose <=> ADP + L-Ribulose 5-phosphate (R02439, EC 2.7.1.16). Catalysed by L-ribulokinase: HER32_04260.
- L-Ribulose 5-phosphate <=> D-Xylulose 5-phosphate (R05850, EC 5.1.3.4). Catalysed by L-ribulose-5-phosphate 4-epimerase: HER32_04255.
